525897.5 (emmamglass/ProbioticsAndWomensHealth): Tryptophan metabolism
Organism: Desulfomicrobium baculatum DSM 4028
6 reactions and 9 genes.
The model file names no subsystems; reactions are grouped by the subsystem or pathway that their identifiers have in BiGG, VMH, KEGG or MetaCyc, so a group may be only a fragment of its pathway.
Identifiers like dba:Dbac_1069 are KEGG genes, often of other species, which seem to stand in for this genome's matching genes.

1. Hydorogen-peroxide:hydrogen-peroxide oxidoreductase, EC 1.11.1.21, 1.11.1.6
   2 3-Hydroxyanthranilate + 4 O2 => 2 O2- + Cinnavalininate + 2 H2O2 + 2 H+  (cytosol)
   Genes: dba:Dbac_1069 or dba:Dbac_1180 or rsa:RSal33209_0845

2. 2-Amino-3-carboxymuconate semialdehyde carboxy-lyase, EC 4.1.1.45
   2-Amino-3-carboxymuconate semialdehyde + H+ => 2-Aminomuconate semialdehyde + CO2  (cytosol)
   Genes: nfr:ERS450000_00812

3. Indole Acetamide Hydrolase, EC 3.5.1.4
   Indole-3-acetamide + H2O => Indoleacetate + NH3  (cytosol)
   Genes: lagg:B0E33_10030 or cad:Curi_c17470 or lhf:JCM16775_0038

4. Indole-3-acetaldehyde:NAD+ oxidoreductase, EC 1.2.1.3
   Indoleacetaldehyde + H2O + NAD <=> NADH + 2 H+ + Indoleacetate  (cytosol)
   Genes: sld:T261_0279

5. 2-Aminomuconate Aminohydrolase, EC 3.5.99.5
   o-Aminomuconate + H2O => NH3 + 4-Oxalocrotonate  (cytosol)
   Genes: rhd:R2APBS1_1169

6. 5-Hydroxyindoleacetaldehyde:NAD+ oxidoreductase, EC 1.2.1.3
   5-Hydroxyindoleacetaldehyde + H2O + NAD <=> 5-Hydroxyindoleacetate + NADH + 2 H+  (cytosol)
   Genes: sld:T261_0279

Genes: dba:Dbac_1069, dba:Dbac_1180, rsa:RSal33209_0845, nfr:ERS450000_00812, lagg:B0E33_10030, cad:Curi_c17470, lhf:JCM16775_0038, rhd:R2APBS1_1169, sld:T261_0279